AGORA2 Campylobacter jejuni subsp jejuni LMG 23357: Pyruvate metabolism
Organism: Campylobacter jejuni subsp jejuni LMG 23357
12 reactions and 15 genes.

- Aminoacetaldehyde + H2O + NAD+ <-> Glycine + 2 H+ + NADH in the cytosol. aldehyde dehydrogenase (aminoacetaldehyde, nad[c]) (EC 1.2.1.3), encoded by WP_002880696.1.
- Acetyl-CoA + Carboxybiotin-carboxyl-carrier protein -> Holocarboxylase (biotin covalent bound to Lys residue of apoC) + Malonyl-CoA in the cytosol. Acetyl-CoA:carbon-dioxide ligase (ADP-forming) (EC 6.4.1.2), encoded by CJE133_RS02945 and CJE133_RS03570.
- Acetate + ATP <-> Acetyl phosphate + ADP in the cytosol. acetate kinase (EC 2.7.2.1), encoded by CJE133_RS07750 or WP_004305550.1.
- Acetyl-CoA + phosphate <-> Acetyl phosphate + CoA in the cytosol. phosphotransacetylase (EC 2.3.1.8), encoded by CJE133_RS07755 or WP_004305548.1.
- (R)-Acetoin <-> (S)-Acetoin in the cytosol. (R)-Acetoin racemase, encoded by WP_002880675.1 or CJE133_RS05650.
- NAD+ + (S)-2-Hydroxyglutarate <-> 2-Oxoglutarate + H+ + NADH in the cytosol. (S)-alpha-hydroxyglutarate dehydrogenase, encoded by WP_004305937.1.
- D-Glyceraldehyde + H+ + NADH <-> Glycerol + NAD+ in the cytosol. alcohol dehydrogenase (glycerol) (EC 1.1.1.1), encoded by CJE133_RS03455.
- H2O + (S)-lactaldehyde + NAD+ -> 2 H+ + L-lactate + NADH in the cytosol. Lactaldehyde Dehydrogenase (EC 1.2.1.22), encoded by CJE133_RS05430.
- D-lactate + NAD+ <-> H+ + NADH + Pyruvate in the cytosol. D-Lactate Dehydrogenase (EC 1.1.1.28), no gene assigned.
- 2-Oxobutanoate + H+ + Pyruvate -> (S)-2-Aceto-2-hydroxybutanoate + CO2 in the cytosol. 2-aceto-2-hydroxybutanoate synthase (EC 2.2.1.6), encoded by WP_002881862.1.
- Acetyl-CoA + CO2 + Reduced ferredoxin <-> CoA + Oxidized ferredoxin + H+ + Pyruvate in the cytosol. Pyruvate-flavodoxin oxidoreductase (EC 1.2.7.-) (EC 1.2.7.1), encoded by CJE133_RS07195.
- L-malate + NADP+ -> CO2 + NADPH + Pyruvate in the cytosol. Malic Enzyme (NADP) (EC 1.1.1.40), encoded by CJE133_RS02490.